One subsystem of Genome-scale model of Yarrowia lipolytica W29 (yhong075-sketch/iyali26_gem), a genome-scale metabolic model of Yarrowia lipolytica: 4 reactions and 4 genes.

- L-alanine + pimeloyl-CoA → coenzyme A + carbon dioxide + 8-amino-7-oxononanoate in the cytoplasm. 8-amino-7-oxononanoate synthase (EC 2.3.1.47), encoded by YALI1_E20766g [YALI1E20766g].
- carbon dioxide + ATP + 7,8-diaminononanoate ⇌ phosphate + ADP + dethiobiotin in the cytoplasm. dethiobiotin synthase (EC 6.3.3.3), encoded by COBRAProtein274 [YALIUNK1].
- dethiobiotin + polysulphur ⇌ 2 H+_p+1 + biotin in the cytoplasm. biotin synthase (EC 2.8.1.6), encoded by YALI1_D18845g [YALI1D18845g].
- ATP + biotin → H+_p+1 + diphosphate + biotinyl-5'-AMP in the cytoplasm. biotin-[acetyl-CoA-carboxylase] ligase (EC 6.2.1.11, 6.3.4.10, 6.3.4.11, 6.3.4.9), encoded by YALI1_E35955g [YALI1E35955g].

Subsystem: Biotin metabolism